One subsystem of AGORA2 Bacillus cereus HuA2 1, a genome-scale metabolic model of Bacillus cereus HuA2 1, version 2.01: 4 reactions and 14 genes.

1. Cystathionine Gamma-Lyase, EC 4.4.1.1
   Water + selenomethionine <=> 2-Oxobutanoate + Methaneselenol + Ammonium  (cytosol)
   Genes: 1053201.3.4070.peg

2. Se-Adenosylselenohomocysteine Hydrolase, EC 3.3.1.1
   Water + Se-Adenosylselenohomocysteine => Adenosine + Selenohomocysteine  (cytosol)
   Genes: IG3_RS05080 or WP_002064579.1 or IG3_RS12250 or IG3_RS27545 or WP_002136203.1 or WP_002012695.1 or WP_002139404.1 or WP_002130738.1

3. Selanocystathionine Beta-Synthase, EC 4.2.1.22
   Selenohomocysteine + L-serine => Water + Selenocystathionine  (cytosol)
   Genes: IG3_RS19660

4. selenocysteine synthase, EC 2.9.1.1
   Selenophosphate + L-Seryl-tRNA(Sec) => proton + hydrogenphosphate + L-Selenocysteinyl-tRNA(Sec)  (cytosol)
   Genes: IG3_RS24500 or IG3_RS15535 or WP_002016061.1 or WP_002137739.1

Genes: 1053201.3.4070.peg, IG3_RS05080, WP_002064579.1, IG3_RS12250, IG3_RS27545, WP_002136203.1, WP_002012695.1, WP_002139404.1, WP_002130738.1, IG3_RS24500, IG3_RS15535, WP_002016061.1, WP_002137739.1, IG3_RS19660

Subsystem: Selenoamino acid metabolism